# Integrated stress response (ISR) signaling pathway - Xanthomonas sp. SI
KEGG pathway xai04156
Organism: Xanthomonas sp. SI (Prokaryotes > Bacteria > other Gammaproteobacteria > Xanthomonas)
Projected from a reference pathway through KEGG orthologs, so not all of it need apply to this organism.
Only part of this genome's gene assignments is listed here.
Class: Cellular Processes > Cell growth and death

Genes
* dnaK (HEP75_02658): molecular chaperone DnaK [K04043]
* HEP75_03823: chaperonin GroEL [K04077; EC 5.6.1.7]
